Histidine metabolism in Parabacteroides johnsonii DSM 18315
Subsystem of AGORA2 Parabacteroides johnsonii DSM 18315, a genome-scale metabolic model of Parabacteroides johnsonii DSM 18315, version 2.01. It holds 14 reactions and 14 genes.
Reactions are grouped by the subsystem they have in other AGORA2 strains.

- ATP + 5-Phospho-alpha-D-ribose 1-diphosphate → Diphosphate + 1-(5-Phosphoribosyl)-ATP in the cytoplasm. ATP phosphoribosyltransferase (EC 2.4.2.17), encoded by 537006.5.1275_1.peg.
- Water + 1-(5-Phosphoribosyl)-ATP → proton + Diphosphate + 1-(5-Phosphoribosyl)-AMP in the cytoplasm. phosphoribosyl-ATP pyrophosphatase (EC 3.6.1.31), encoded by 537006.5.2630_5_4.peg.
- Water + 1-(5-Phosphoribosyl)-AMP → 1-(5-Phosphoribosyl)-5-[(5-phosphoribosylamino)methylideneamino]imidazole-4-carboxamide in the cytoplasm. phosphoribosyl-AMP cyclohydrolase (EC 3.5.4.19), encoded by 537006.5.2630_5_4.peg.
- 1-(5-Phosphoribosyl)-5-[(5-phosphoribosylamino)methylideneamino]imidazole-4-carboxamide ⇌ 5-[(5-phospho-1-deoxyribulos-1-ylamino)methylideneamino]-1-(5-phosphoribosyl)imidazole-4-carboxamide in the cytoplasm. 1-(5-phosphoribosyl)-5-[(5-phosphoribosylamino)methylideneamino)imidazole-4-carboxamide isomerase (EC 5.3.1.16), encoded by 537006.5.2628_6.peg.
- L-glutamine + 5-[(5-phospho-1-deoxyribulos-1-ylamino)methylideneamino]-1-(5-phosphoribosyl)imidazole-4-carboxamide → 5-Amino-1-(5-Phospho-D-ribosyl)imidazole-4-carboxamide + D-erythro-1-(Imidazol-4-yl)glycerol 3-phosphate + L-glutamate + proton in the cytoplasm. Imidazole-glycerol-3-phosphate synthase (EC 2.4.2.-), encoded by 537006.5.2627_7.peg.
- D-erythro-1-(Imidazol-4-yl)glycerol 3-phosphate → Water + 3-(Imidazol-4-yl)-2-oxopropyl phosphate in the cytoplasm. imidazoleglycerol-phosphate dehydratase (EC 4.2.1.19), encoded by 537006.5.1278_11_8.peg.
- 2-Oxoglutarate + L-Histidinol phosphate ⇌ L-glutamate + 3-(Imidazol-4-yl)-2-oxopropyl phosphate in the cytoplasm. Histidinol-phosphate aminotransferase (EC 2.6.1.9), encoded by 537006.5.1277_9.peg.
- Water + L-Histidinol phosphate → L-Histidinol + hydrogenphosphate in the cytoplasm. histidinol-phosphatase (EC 3.1.3.15), encoded by 537006.5.11_11.peg or 537006.5.1278_11_8.peg.
- Water + L-Histidinol + 2 Nicotinamide adenine dinucleotide → 3 proton + L-histidine + 2 Nicotinamide adenine dinucleotide - reduced in the cytoplasm. histidinol dehydrogenase (EC 1.1.1.23), encoded by 537006.5.1276_15.peg.
- L-histidine → Ammonium + Urocanate in the cytoplasm. Histidase (EC 4.3.1.3), encoded by 537006.5.peg.3433.
- Water + Urocanate → 4-Imidazolone-5-propanoate in the cytoplasm. Urocanase (EC 4.2.1.49), encoded by 537006.5.peg.3438.
- 4-Imidazolone-5-propanoate + Water → N-Formimidoyl-L-glutamate + proton in the cytoplasm. Imidazolonepropionase (EC 3.5.2.7), encoded by (537006.5.peg.3435 and 537006.5.peg.3436) or 537006.5.peg.3857.
- L-Histidinol + Nicotinamide adenine dinucleotide ⇌ proton + L-Histidinal + Nicotinamide adenine dinucleotide - reduced in the cytoplasm. L-histidinol:NAD+ oxidoreductase, encoded by 537006.5.peg.1276.
- Water + L-Histidinal + Nicotinamide adenine dinucleotide → 2 proton + L-histidine + Nicotinamide adenine dinucleotide - reduced in the cytoplasm. L-histidinal:NAD+ oxidoreductase, encoded by 537006.5.peg.1276.